One subsystem of iMF721 4 April 2014 (combogenomics/PhTAC125_metabolic_reconstruction), a genome-scale metabolic model of an organism or community that the file does not name: 15 reactions and 14 genes.
The model file names no subsystems; reactions are grouped by the subsystem or pathway that their identifiers have in BiGG, VMH, KEGG or MetaCyc, so a group may be only a fragment of its pathway.

1. GTP 7,8-8,9-dihydrolase, EC 3.5.4.16
   H2O + GTP → Formamidopyrimidine nucleoside triphosphate  (cytosol)
   Genes: (PSHAa0073) or (PSHAa0549)

2. Formamidopyrimidine nucleoside triphosphate 7,8-8,9-dihydrolase, EC 3.5.4.16
   H2O + Formamidopyrimidine nucleoside triphosphate ⇌ Formate + H+ + 2,5-Diaminopyrimidine nucleoside triphosphate  (cytosol)
   Genes: (PSHAa0073) or (PSHAa0549)

3. GTP 7,8-8,9-dihydrolase, EC 3.5.4.16
   2,5-Diaminopyrimidine nucleoside triphosphate ⇌ 2,5-Diamino-6-(5'-triphosphoryl-3',4'-trihydroxy-2'-oxopentyl)- amino-4-oxopyrimidine  (cytosol)
   Genes: (PSHAa0073) or (PSHAa0549)

4. 2-Amino-4-hydroxy-6-(erythro-1,2,3-trihydroxypropyl), EC 3.5.4.16
   2,5-Diamino-6-(5'-triphosphoryl-3',4'-trihydroxy-2'-oxopentyl)- amino-4-oxopyrimidine → H2O + 7,8-Dihydroneopterin 3'-triphosphate  (cytosol)
   Genes: (PSHAa0073) or (PSHAa0549)

5. 2-Amino-4-hydroxy-6-(erythro-1,2,3-trihydroxypropyl), EC 3.1.3.1
   3 H2O + 7,8-Dihydroneopterin 3'-triphosphate → 3 Phosphate + 3 H+ + Dihydroneopterin  (cytosol)
   Genes: PSHAa2977 and PSHAa2976 and PSHAb0500

6. 2-Amino-4-hydroxy-6-(D-erythro-1,2,3-trihydroxypropyl)-7,8-, EC 4.1.2.25
   Dihydroneopterin ⇌ Glycolaldehyde + 6-hydroxymethyl dihydropterin  (cytosol)
   Genes: PSHAa2302

7. ATP:2-amino-4-hydroxy-6-hydroxymethyl-7,8-dihydropteridine, EC 2.7.6.3
   ATP + 6-hydroxymethyl dihydropterin → AMP + 2-Amino-4-hydroxy-6-hydroxymethyl-7-8-dihydropteridinediphosphate  (cytosol)
   Genes: (PSHAa2301) or (PSHAa0603)

8. 2-Amino-4-hydroxy-6-hydroxymethyl-7,8-dihydropteridine-, EC 2.5.1.15
   ABEE + 2-Amino-4-hydroxy-6-hydroxymethyl-7-8-dihydropteridinediphosphate ⇌ PPi + Dihydropteroate  (cytosol)
   Genes: PSHAa0871

9. 2-Amino-4-hydroxy-6-hydroxymethyl-7,8-dihydropteridine:4-, EC 2.5.1.15
   ABEE + 6-hydroxymethyl dihydropterin ⇌ H2O + Dihydropteroate  (cytosol)
   Genes: PSHAa0871

10. 7,8-dihydropteroate:L-glutamate ligase (ADP-forming), EC 6.3.2.17
   ATP + L-Glutamate + Dihydropteroate → ADP + Phosphate + H+ + Dihydrofolate  (cytosol)
   Genes: PSHAa2073

11. NADH:6,7-dihydropteridine oxidoreductase, EC 1.5.1.34
   NADH + H+ + Dihydrobiopterin ⇌ NAD + Tetrahydrobiopterin  (cytosol)
   Genes: PSHAa1234

12. NADPH:6,7-dihydropteridine oxidoreductase, EC 1.5.1.34
   NADPH + H+ + Dihydrobiopterin ⇌ NADP + Tetrahydrobiopterin  (cytosol)
   Genes: PSHAa1234

13. chorismate:L-glutamine aminotransferase, EC 2.6.1.85
   L-Glutamine + Chorismate ⇌ L-Glutamate + ADC  (cytosol)
   Genes: (PSHAa1292) or (PSHAa1165)

14. Tetrahydrofolate:L-glutamate gamma-ligase (ADP-forming), EC 6.3.2.17
   ATP + L-Glutamate + Tetrahydrofolate → ADP + Phosphate + H+ + THF-L-glutamate  (cytosol)
   Genes: PSHAa2073

15. 4-amino-4-deoxychorismate pyruvate-lyase, EC 4.1.3.38
   ADC → Pyruvate + H+ + ABEE  (cytosol)
   Genes: PSHAa1805

Genes: PSHAa0073, PSHAa0549, PSHAa0871, PSHAa1234, PSHAa1805, PSHAa2302, PSHAa2073, PSHAa2301, PSHAa0603, PSHAa1292, PSHAa1165, PSHAa2977, PSHAa2976, PSHAb0500

Subsystem: Folate biosynthesis